Starch and sucrose metabolism in Aggregatibacter actinomycetemcomitans ANH9381
Subsystem of Path2Models BMID000000140347, a genome-scale metabolic model of Aggregatibacter actinomycetemcomitans ANH9381. It holds 17 reactions and 18 genes.
The model assigns no subsystems; reactions are grouped by the KEGG pathway of their KEGG reaction, so a group may be only a fragment of its pathway. Arrows are two-way because the pipeline did not curate directions.

1. alpha-D-Glucose 6-phosphate ketol-isomerase (MNXR35757_i), EC 5.3.1.9
   beta-D-fructofuranose 6-phosphate(2-) ⇌ alpha-D-glucose 6-phosphate(2-)  (intracellular)
   Genes: ANH9381_1321 or MetaCyc_GHNV_1278_MONOMER

2. alpha-D-Glucose 1-phosphate 1,6-phosphomutase (MNXR34277_i), EC 5.4.2.10, 5.4.2.2, 5.4.2.5, 5.4.2.6, 5.4.2.8
   alpha-D-glucose 6-phosphate(2-) ⇌ alpha-D-glucose 1-phosphate(2-)  (intracellular)
   Genes: MetaCyc_GHNV_448_MONOMER

3. UTP:alpha-D-glucose-1-phosphate uridylyltransferase (MNXR37123_i), EC 2.7.7.9
   H(+) + diphosphate(3-) + UDP-D-glucose(2-) ⇌ H(+) + UTP (3-) + alpha-D-glucose 1-phosphate(2-)  (intracellular)
   Genes: ANH9381_0983 or MetaCyc_GHNV_948_MONOMER

4. UDP-glucose glucophosphohydrolase (MNXR39729_i), EC 3.6.1.45, 3.6.1.8, 3.6.1.9
   H2O + UDP-D-glucose(2-) ⇌ 2 H(+) + UMP(2-) + alpha-D-glucose 1-phosphate(2-)  (intracellular)
   Genes: ANH9381_0989

5. ATP:alpha-D-glucose-1-phosphate adenylyltransferase (MNXR33815_i), EC 2.7.7.27
   H(+) + ATP + alpha-D-glucose 1-phosphate(2-) ⇌ diphosphate(3-) + ADP-D-glucose  (intracellular)
   Genes: ANH9381_1655 or MetaCyc_GHNV_1597_MONOMER

6. ADP-glucose:1,4-alpha-D-glucan 4-alpha-D-glucosyltransferase (MNXR59368_i), EC 2.4.1.21
   linear maltodextrin + ADP ⇌ ADP-D-glucose + linear maltodextrin  (intracellular)
   Genes: ANH9381_1656

7. 1,4-alpha-D-Glucan:1,4-alpha-D-glucan 6-alpha-D-(1,4-alpha-D-glucano)-transferase (MNXR59322_i), EC 2.4.1.18
   linear maltodextrin ⇌ starch  (intracellular)
   Genes: ANH9381_1653

8. 1,4-alpha-D-Glucan glucanohydrolase (MNXR14946_i), EC 3.2.1.1
   starch ⇌ starch + H2O  (intracellular)
   Genes: ANH9381_1337

9. 1,4-alpha-D-Glucan:orthophosphate alpha-D-glucosyltransferase (MNXR59323_i), EC 2.4.1.1
   linear maltodextrin + alpha-D-glucose 1-phosphate(2-) ⇌ starch + phosphate  (intracellular)
   Genes: ANH9381_1574 or ANH9381_1657

10. R09995 (MNXR61295_i)
   alpha,alpha-trehalose ⇌ starch  (intracellular)
   Genes: ANH9381_1654

11. 1,4-alpha-D-Glucan:1,4-alpha-D-glucan 4-alpha-D-glycosyltransferase (MNXR59801_i), EC 2.4.1.25
   maltose ⇌ D-glucopyranose + linear maltodextrin  (intracellular)
   Genes: ANH9381_1573 or ANH9381_1883

12. UDP-glucose:NAD+ 6-oxidoreductase (MNXR24865_i), EC 1.1.1.22
   H2O + UDP-D-glucose(2-) + 2 NAD(+) ⇌ 3 H(+) + 2 NADH(2-) + UDP-alpha-D-glucuronate(3-)  (intracellular)
   Genes: ANH9381_0249

13. sucrose alpha-glucohydrolase (MNXR11052_i), EC 3.2.1.20, 3.2.1.21, 3.2.1.22, 3.2.1.26, 3.2.1.48
   sucrose + H2O ⇌ beta-D-fructofuranose + alpha-D-glucose  (intracellular)
   Genes: ANH9381_1883

14. maltose glucohydrolase (MNXR14508_i), EC 3.2.1.20
   maltose + H2O ⇌ 2 alpha-D-glucose  (intracellular)
   Genes: ANH9381_1883 or ANH9381_1573

15. R02780 (MNXR15148_i), EC 2.7.1.69
   2 H(+) + alpha,alpha-trehalose 6-phosphate(2-) + Protein histidine ⇌ alpha,alpha-trehalose + Protein N(pi)-phospho-L-histidine  (intracellular)
   Genes: ANH9381_1304

16. Protein-N(pai)-phosphohistidine:sugar N(pai)-phosphotransferase (MNXR15560_i), EC 2.7.1.69
   2 H(+) + maltose 6'-phosphate(2-) + Protein histidine ⇌ maltose + Protein N(pi)-phospho-L-histidine  (intracellular)
   Genes: ANH9381_1304

17. beta-D-Glucose 1-phosphate 1,6-phosphomutase (MNXR6562_i), EC 5.4.2.6
   beta-D-glucose 1-phosphate(2-) ⇌ beta-D-glucose 6-phosphate(2-)  (intracellular)